# Cardiolipin Biosynthesis CL(15:0/a-17:0/21:0/25:0) (SMP0222682)

Organism: Homo sapiens
Category: Metabolite Pathway / Metabolic

## Description
Cardiolipin (CL) is an important component of the inner mitochondrial membrane where it constitutes about 20% of the total lipid composition. It is essential for the optimal function of numerous enzymes that are involved in mitochondrial energy metabolism (Wikipedia). Cardiolipin biosynthesis occurs mainly in the mitochondria, but there also exists an alternative synthesis route for CDP-diacylglycerol that takes place in the endoplasmic reticulum. This second route may supplement this pathway. All membrane-localized enzymes are coloured dark green in the image. First, dihydroxyacetone phosphate (or glycerone phosphate) from glycolysis is used by the cytosolic enzyme glycerol-3-phosphate dehydrogenase [NAD(+)] to synthesize sn-glycerol 3-phosphate. Second, the mitochondrial outer membrane enzyme glycerol-3-phosphate acyltransferase esterifies an acyl-group to the sn-1 position of sn-glycerol 3-phosphate to form 1-acyl-sn-glycerol 3-phosphate (lysophosphatidic acid or LPA). Third, the enzyme 1-acyl-sn-glycerol-3-phosphate acyltransferase converts LPA into phosphatidic acid (PA or 1,2-diacyl-sn-glycerol 3-phosphate) by esterifying an acyl-group to the sn-2 position of the glycerol backbone. PA is then transferred to the inner mitochondrial membrane to continue cardiolipin synthesis. Fourth, magnesium-dependent phosphatidate cytidylyltransferase catalyzes the conversion of PA into CDP-diacylglycerol. Fifth, CDP-diacylglycerol--glycerol-3-phosphate 3-phosphatidyltransferase synthesizes phosphatidylglycerophosphate (PGP). Sixth, phosphatidylglycerophosphatase and protein-tyrosine phosphatase dephosphorylates PGP to form phosphatidylglycerol (PG). Last, cardiolipin synthase catalyzes the synthesis of cardiolipin by transferring a phosphatidyl group from a second CDP-diacylglycerol to PG. It requires a divalent metal cation cofactor.

## Proteins
Glycerol-3-phosphate dehydrogenase [NAD(+)], cytoplasmic (GPD1, P21695); 1-Acyl-sn-glycerol-3-phosphate acyltransferase epsilon (AGPAT5, Q9NUQ2); Phosphatidate cytidylyltransferase 2 (CDS2, O95674); CDP-diacylglycerol--glycerol-3-phosphate 3-phosphatidyltransferase, mitochondrial (PGS1, Q32NB8); Phosphatidylglycerophosphatase and protein-tyrosine phosphatase 1 (PTPMT1, Q8WUK0); Cardiolipin synthase (CRLS1, Q9UJA2); Glycerol-3-phosphate acyltransferase

## Genes in the diagram
GPAM

## Metabolites
CDP-DG(15:0/15:0); Coenzyme A; Cytidine monophosphate; Cytidine triphosphate; Dihydroxyacetone phosphate; Glycerol 3-phosphate; Hydrogen Ion; LysoPA(15:0/0:0); NAD; NADH; Oleoyl-CoA; PA(15:0/15:0); PG(16:0/16:0); PGP(15:0/15:0); Phosphate; Pyrophosphate; Tetradecanoyl-CoA ; Water

## Reactions among these elements
1. Dihydroxyacetone phosphate + NADH => Glycerol 3-phosphate + NAD; catalyst: Glycerol-3-phosphate dehydrogenase [NAD(+)], cytoplasmic (GPD1)
2. CDP-DG(15:0/15:0) + Glycerol 3-phosphate => PGP(15:0/15:0) + Cytidine monophosphate; catalyst: CDP-diacylglycerol--glycerol-3-phosphate 3-phosphatidyltransferase, mitochondrial

## References
PMID 16678169, PMID 21173190, PMID 22409430, PMID 18238778, PMID 16460752, PMID 24549054, PMID 7772607, PMID 14702039, PMID 17974005